Fatty Acid Degradation in Alteromonas macleodii
Subsystem of MIT1002_MajorityRule_SEED_model (C-CoMP-STC/GEM-mit1002), a genome-scale metabolic model of Alteromonas macleodii. It holds 15 reactions and 23 genes.
The model file names no subsystems; reactions are grouped by the subsystem or pathway that their identifiers have in BiGG, VMH, KEGG or MetaCyc, so a group may be only a fragment of its pathway.

- 2 Acetyl-CoA → CoA + Acetoacetyl-CoA in the cytosol_0. Acetyl-CoA:acetyl-CoA C-acetyltransferase (EC 2.3.1.9), encoded by MIT1002_03260 or MIT1002_01671.
- NAD + (S)-3-Hydroxybutyryl-CoA ⇌ NADH + H+ + Acetoacetyl-CoA in the cytosol_0. (S)-3-Hydroxybutanoyl-CoA:NAD+ oxidoreductase (EC 1.1.1.211, 1.1.1.35), encoded by MIT1002_00575 or MIT1002_01287 or MIT1002_01750.
- (S)-3-Hydroxybutyryl-CoA → H2O + Crotonyl-CoA in the cytosol_0. (S)-3-Hydroxybutanoyl-CoA hydro-lyase (EC 4.2.1.-, 4.2.1.17, 4.2.1.55), encoded by MIT1002_01759 or MIT1002_02260 or MIT1002_01287 or MIT1002_02567 or MIT1002_00575.
- Crotonyl-CoA + FADH2 → FAD + H+ + Butyryl-CoA in the cytosol_0. Butanoyl-CoA:oxygen 2-oxidoreductase (EC 1.3.3.6, 1.3.8.1, 1.3.99.-), encoded by MIT1002_00086 or MIT1002_01752 or MIT1002_01978 or MIT1002_00722 or MIT1002_02222 or MIT1002_02276 or MIT1002_02885 or MIT1002_02317 or MIT1002_02919.
- FAD + H+ + Octanoyl-CoA ⇌ FADH2 + (2E)-Octenoyl-CoA in the cytosol_0. Octanoyl-CoA:oxygen 2-oxidoreductase (EC 1.3.3.6, 1.3.99.-, 1.3.99.13), encoded by MIT1002_02276 or MIT1002_00722 or MIT1002_02222 or MIT1002_01752 or MIT1002_01978 or MIT1002_00086 or MIT1002_02919 or MIT1002_02317 or MIT1002_02885.
- FAD + H+ + Lauroyl-CoA ⇌ FADH2 + (2E)-Dodecenoyl-CoA in the cytosol_0. Lauroyl-CoA:(acceptor) 2,3-oxidoreductase (EC 1.3.3.6, 1.3.99.-, 1.3.99.13), encoded by MIT1002_02222.
- NAD + Hexadecanol ⇌ NADH + H+ + Hexadecanal in the cytosol_0. Hexadecanol:NAD+ oxidoreductase (EC 1.1.1.164, 1.1.1.192), encoded by MIT1002_00371.
- H2O + NAD + Hexadecanal ⇌ NADH + 2 H+ + Palmitate in the cytosol_0. Palmitaldehyde:NAD+ oxidoreductase (EC 1.2.1.48), encoded by MIT1002_03321.
- FAD + H+ + Decanoyl-CoA ⇌ FADH2 + (2E)-Decenoyl-CoA in the cytosol_0. Decanoyl-CoA:(acceptor) 2,3-oxidoreductase (EC 1.3.3.6, 1.3.99.-, 1.3.99.13), encoded by MIT1002_02317 or MIT1002_02919 or MIT1002_02885 or MIT1002_01752 or MIT1002_01978 or MIT1002_00722 or MIT1002_02222 or MIT1002_02276 or MIT1002_00086.
- NAD + 1-Alcohol ⇌ NADH + H+ + RCHO in the cytosol_0. primary_alcohol:NAD+ oxidoreductase (EC 1.1.1.1, 1.1.1.71), encoded by MIT1002_00636 or MIT1002_00371 or MIT1002_03255 or MIT1002_02315.
- cis,cis-3,6-Dodecadienoyl-CoA ⇌ trans,cis-Lauro-2,6-dienoyl-CoA in the cytosol_0. cis,cis-3,6-Dodecadienoyl-CoA delta3-cis-delta2-trans-isomerase (EC 5.3.3.8), encoded by MIT1002_00575.
- FAD + H+ + Myristoyl-CoA ⇌ FADH2 + (2E)-Tetradecenoyl-CoA in the cytosol_0. Tetradecanoyl-CoA:(acceptor) 2,3-oxidoreductase (EC 1.3.3.6, 1.3.99.-, 1.3.99.13), encoded by MIT1002_00722 or MIT1002_02222 or MIT1002_01978 or MIT1002_01752 or MIT1002_02276 or MIT1002_00086 or MIT1002_02317 or MIT1002_02919 or MIT1002_02885.
- (S)-3-Hydroxybutyryl-CoA ⇌ (R)-3-Hydroxybutanoyl-CoA in the cytosol_0. (S)-3-Hydroxybutanoyl-CoA 3-epimerase (EC 5.1.2.3), encoded by MIT1002_01287 or MIT1002_00575 or MIT1002_01979.
- FAD + H+ + Palmitoyl-CoA ⇌ FADH2 + (2E)-Hexadecenoyl-CoA in the cytosol_0. Palmitoyl-CoA:oxygen 2-oxidoreductase (EC 1.3.3.6, 1.3.8.9, 1.3.99.-), encoded by MIT1002_02276 or MIT1002_00722 or MIT1002_02222 or MIT1002_01752 or MIT1002_01978 or MIT1002_00086 or MIT1002_02919 or MIT1002_02317 or MIT1002_02885.
- FAD + H+ + Hexanoyl-CoA ⇌ FADH2 + (2E)-Hexenoyl-CoA in the cytosol_0. Hexanoyl-CoA:(acceptor) 2,3-oxidoreductase (EC 1.3.3.6, 1.3.8.1, 1.3.99.-), encoded by MIT1002_02276 or MIT1002_01978 or MIT1002_01752 or MIT1002_00722 or MIT1002_02222 or MIT1002_00086 or MIT1002_02919 or MIT1002_02317 or MIT1002_02885.